# Nicotinate and nicotinamide metabolism - Limnohabitans sp. YIMB22184
KEGG pathway liy00760
Organism: Limnohabitans sp. YIMB22184 (Prokaryotes > Bacteria > Betaproteobacteria > Limnohabitans)
Derived from the reference map by orthology, which does not show that the pathway is active here.
Only part of this genome's gene assignments is listed here.
Class: Metabolism > Metabolism of cofactors and vitamins

[Reactions]
* Nicotinate D-ribonucleotide <=> Nicotinate. Nicotinate D-ribonucleotide + Diphosphate + ADP + Orthophosphate <=> Nicotinate + 5-Phospho-alpha-D-ribose 1-diphosphate + ATP + H2O + H+ (R01724, EC 6.3.4.21). Catalysed by nicotinate phosphoribosyltransferase: pncB (ACHEXL_05675).
* NAD+ <=> NADP+. NADPH + NAD+ + H+ <=> NADP+ + NADH + H+ (R13176, EC 7.1.1.1). Catalysed by proton-translocating NAD(P)+ transhydrogenase subunit beta: pntB (ACHEXL_00360).
